Peptidoglycan biosynthesis in Ligilactobacillus aviarius
Subsystem of Lactobacillus aviarius strain UMNLAv1 (Tjmoutinho/Lactobacillus), a genome-scale metabolic model of Ligilactobacillus aviarius. It holds 7 reactions and 4 genes.
The model file names no subsystems; reactions are grouped by the subsystem or pathway that their identifiers have in BiGG, VMH, KEGG or MetaCyc, so a group may be only a fragment of its pathway.

1. UDP-N-acetylmuramoyl-L-alanyl-D-glutamate:L-lysine gamma-ligase (ADP-forming) (rxn02009_c), EC 6.3.2.7
   ATP + L-Lysine + UDP-N-acetylmuramoyl-L-alanyl-D-glutamate <=> ADP + Phosphate + H+ + UDP-N-acetylmuramoyl-L-alanyl-D-glutamyl-L-lysine  (cytosol)
   Genes: 1606__SBML_DOT5SBML_DOT__peg_._143

2. Undecaprenyl-diphosphate phosphohydrolase (rxn03901_c), EC 3.6.1.27
   H2O + Bactoprenyl diphosphate => Phosphate + 2 H+ + Undecaprenylphosphate  (cytosol)

3. UDPMurAc(oyl-L-Ala-D-gamma-Glu-L-Lys-D-Ala-D-Ala):undecaprenyl-phosphate phospho-N-acetylmuramoyl-pentapeptide-transferase (rxn03903_c), EC 2.7.8.13
   Undecaprenylphosphate + UDPMurAc(oyl-L-Ala-D-gamma-Glu-L-Lys-D-Ala-D-Ala) <=> UMP + MurAc(oyl-L-Ala-D-gamma-Glu-L-Lys-D-Ala-D-Ala)-diphospho- undecaprenol  (cytosol)
   Genes: 1606__SBML_DOT5SBML_DOT__peg_._680

4. UDP-N-acetylmuramoyl-L-alanyl-gamma-D-glutamyl-meso-2,6-diaminopimeloyl-D-alanyl-D-alanine:undecaprenyl-phosphate phospho-N-acetylmuramoyl-pentapeptide-transferase (rxn03904_c), EC 2.7.8.13
   Undecaprenylphosphate + UDP-N-acetylmuramoyl-L-alanyl-D-glutamyl-6-carboxy-L-lysyl-D-alanyl- D-alanine <=> UMP + Undecaprenyl-diphospho-N-acetylmuramoyl-L-alanyl-D-glutamyl-meso-2-6-diaminopimeloyl-D-alanyl-D-alanine  (cytosol)
   Genes: 1606__SBML_DOT5SBML_DOT__peg_._680

5. UDP-N-acetyl-D-glucosamine:undecaprenyl-diphospho-N-acetylmuramoyl-L-alanyl-gamma-D-glutamyl-meso-2,6-diaminopimeloyl-D-alanyl-D-alanine 4-beta-N-acetylglucosaminlytransferase (rxn03408_c), EC 2.4.1.227
   UDP-N-acetylglucosamine + Undecaprenyl-diphospho-N-acetylmuramoyl-L-alanyl-D-glutamyl-meso-2-6-diaminopimeloyl-D-alanyl-D-alanine <=> UDP + Undecaprenyl-diphospho-N-acetylmuramoyl--N-acetylglucosamine-L-ala-D-glu-meso-2-6-diaminopimeloyl-D-ala-D-ala  (cytosol)
   Genes: 1606__SBML_DOT5SBML_DOT__peg_._678

6. UDP-N-acetyl-D-glucosamine:N-acetyl-alpha-D-muramyl(oyl-L-Ala-gamma-D-Glu-L-Lys-D-Ala-D-Ala)-diphosphoundecaprenol 4-beta-N-acetylglucosaminlytransferase (rxn03933_c), EC 2.4.1.227
   UDP-N-acetylglucosamine + MurAc(oyl-L-Ala-D-gamma-Glu-L-Lys-D-Ala-D-Ala)-diphospho- undecaprenol <=> UDP + Undecaprenyl-diphospho-N-acetylmuramoyl-(N-acetylglucosamine)-L-alanyl-gamma-D-glutamyl-L-lysyl-D-alanyl-D-alanine  (cytosol)
   Genes: 1606__SBML_DOT5SBML_DOT__peg_._678

7. Undecaprenyl-diphospho-N-acetylmuramoyl-(N-acetylglucosamine)-L-alanyl-gamma-D-glutamyl-L-lysyl-D-alanyl-D-alanine:ammonia ligase (ADP-forming) (rxn03407_c), EC 6.3.5.-
   ATP + NH3 + Undecaprenyl-diphospho-N-acetylmuramoyl-(N-acetylglucosamine)-L-alanyl-gamma-D-glutamyl-L-lysyl-D-alanyl-D-alanine => ADP + Phosphate + H+ + Undecaprenyl-diphospho-N-acetylmuramoyl-(N-acetylglucosamine)-L-alanyl-D-isoglutaminyl-L-lysyl-D-alanyl-D-alanine  (cytosol)
   Genes: 1606__SBML_DOT5SBML_DOT__peg_._1461

Genes: 1606__SBML_DOT5SBML_DOT__peg_._678, 1606__SBML_DOT5SBML_DOT__peg_._680, 1606__SBML_DOT5SBML_DOT__peg_._143, 1606__SBML_DOT5SBML_DOT__peg_._1461